L_lactis_310 (DriesClose/Validation-PaRMMoSaHN): sucrose degradation V (sucrose alpha-glucosidase)
Organism: an organism or community that the file does not name
11 reactions and 4 genes.

- H2O + Sucrose => D-Glucose + D-Fructose in the cytosol. sucrose glucohydrolase (EC 3.2.1.26, 3.2.1.48), encoded by MAHDIM_03940 or MAHDIM_04270. KEGG R00801, R06087; MetaNetX MNXR104638.
- ATP + D-Fructose => H+ + ADP + D-fructose-1-phosphate in the cytosol. ATP:D-fructose 1-phosphotransferase (EC 2.7.1.3), no gene assigned. KEGG R00866; MetaNetX MNXR100936.
- D-fructose-1-phosphate <=> Glycerone-phosphate + D-Glyceraldehyde in the cytosol. D-Fructose 1-phosphate D-glyceraldehyde-3-phosphate-lyase (EC 4.1.2.13, 4.1.2.7), encoded by MAHDIM_11065. KEGG R02568; MetaNetX MNXR99460.
- Glyceraldehyde3-phosphate <=> Glycerone-phosphate in the cytosol. D-glyceraldehyde-3-phosphate aldose-ketose-isomerase (EC 5.3.1.1), encoded by MAHDIM_06465. KEGG R01015; MetaNetX MNXR104918.
- D-fructose-1,6-bisphosphate <=> Glycerone-phosphate + Glyceraldehyde3-phosphate in the cytosol. D-fructose-1,6-bisphosphate D-glyceraldehyde-3-phosphate-lyase (glycerone-phosphate-forming) (EC 4.1.2.13, 4.1.2.7), encoded by MAHDIM_11065. KEGG R01068; MetaNetX MNXR99459.
- Sedoheptulose 1,7-bisphosphate <=> D-Erythrose4-phosphate + Glycerone-phosphate in the cytosol. Sedoheptulose 1,7-bisphosphate D-glyceraldehyde-3-phosphate-lyase (EC 4.1.2.13, 4.1.2.7), encoded by MAHDIM_11065. KEGG R01829; MetaNetX MNXR99461.
- 1,6-di-O-phosphonato-beta-D-fructofuranose <=> Glycerone-phosphate + Glyceraldehyde3-phosphate in the cytosol. beta-D-fructose-1,6-bisphosphate D-glyceraldehyde-3-phosphate-lyase (glycerone-phosphate-forming) (EC 4.1.2.13, 4.1.2.7), encoded by MAHDIM_11065.
- ATP + D-Glyceraldehyde => H+ + ADP + Glyceraldehyde3-phosphate in the cytosol. ATP:D-glyceraldehyde 3-phosphotransferase (EC 2.7.1.28), no gene assigned. KEGG R01059; MetaNetX MNXR104940.
- ATP + Volemulose => ADP + Sedoheptulose 1-phosphate in the cytosol. ATP:sedoheptulose 1-phosphotransferase (EC 2.7.1.3), no gene assigned. KEGG R03819; MetaNetX MNXR108451.
- H2O + Sucrose => ALPHA-D-GLUCOSE + FRUCTOSE in the cytosol. sucrose alpha-glucohydrolase (EC 3.2.1.26, 3.2.1.48), encoded by MAHDIM_03940.
- ATP + beta-D-Sedoheptulose => ADP + Sedoheptulose 1-phosphate in the cytosol. ATP:sedoheptulose 1-phosphotransferase (EC 2.7.1.3), no gene assigned.